beta-Alanine metabolism in Ramlibacter tataouinensis TTB310
Subsystem of KBase model GCF_000215705.1, a genome-scale metabolic model of Ramlibacter tataouinensis TTB310. It holds 5 reactions and 16 genes.
The model file names no subsystems; reactions are grouped by the subsystem or pathway that their identifiers have in BiGG, VMH, KEGG or MetaCyc, so a group may be only a fragment of its pathway.

1. 3-Oxopropanoate:NAD+ oxidoreductase (decarboxylating, CoA-acetylating), EC 1.2.1.18, 1.2.1.27
   NAD + CoA + 3-Oxopropanoate <-> NADH + CO2 + Acetyl-CoA  (cytosol)
   Genes: RTA_RS01490

2. L-Alanine:3-oxopropanoate aminotransferase, EC 2.6.1.18
   L-Alanine + 3-Oxopropanoate <-> Pyruvate + beta-Alanine  (cytosol)
   Genes: RTA_RS18730

3. 3-aminopropanal:NAD+ oxidoreductase, EC 1.2.1.-, 1.2.1.19, 1.2.1.3
   NADH + 2 H+ + beta-Alanine <-> H2O + NAD + 3-Aminopropanal  (cytosol)
   Genes: RTA_RS19210 and RTA_RS11825

4. (R)-Pantoate:beta-alanine ligase (AMP-forming), EC 6.3.2.1
   ATP + beta-Alanine + Pantoate -> PPi + AMP + 2 H+ + PAN  (cytosol)

5. 3-Hydroxypropionyl-CoA hydro-lyase, EC 4.2.1.116, 4.2.1.17
   3-Hydroxypropanoyl-CoA <-> H2O + Acrylyl-CoA  (cytosol)
   Genes: RTA_RS07220 and RTA_RS11285 and RTA_RS08370 and RTA_RS10285 and RTA_RS18660 and RTA_RS09305 and RTA_RS04710 and RTA_RS12795 and RTA_RS17575 and RTA_RS17580 and RTA_RS04680 and RTA_RS10080

Genes: RTA_RS01490, RTA_RS18730, RTA_RS07220, RTA_RS11285, RTA_RS08370, RTA_RS10285, RTA_RS18660, RTA_RS09305, RTA_RS04710, RTA_RS12795, RTA_RS17575, RTA_RS17580, RTA_RS04680, RTA_RS10080, RTA_RS19210, RTA_RS11825